One subsystem of 262_or_mb1_mdr_rdr_dp_mb2_lib_bz_fix (JorgeAEP/JorgeEspejel_MasterThesis), a genome-scale metabolic model of an organism or community that the file does not name: 16 reactions and 20 genes.
The model file names no subsystems; reactions are grouped by the subsystem or pathway that their identifiers have in BiGG, VMH, KEGG or MetaCyc, so a group may be only a fragment of its pathway.

1. Aspartate kinase, EC 2.7.2.4
   L-Aspartate + ATP <-> 4-Phospho-L-aspartate + ADP  (cytosol)
   Genes: HEJEAJ_00498 or HEJEAJ_00606 or HEJEAJ_01080
   Rhea 23776, 23777; KEGG R00480; MetaNetX MNXR96085

2. Aspartate-semialdehyde dehydrogenase, EC 1.2.1.11
   L-Aspartate 4-semialdehyde + NADP+ + Phosphate <-> 4-Phospho-L-aspartate + H+ + NADPH  (cytosol)
   Genes: HEJEAJ_01918
   Rhea 24284, 24285; KEGG R02291; MetaNetX MNXR96039

3. L-allo-threonine dehydrogenase, EC 1.1.1.381
   L-Allo-threonine + NADP+ <-> L-2-Amino-3-oxobutanoate + H+ + NADPH  (cytosol)
   Genes: HEJEAJ_03078 or HEJEAJ_03656
   Rhea 30055, 30056; KEGG R10851; MetaNetX MNXR96121

4. Homoserine dehydrogenase (NADPH), EC 1.1.1.3
   L-Homoserine + NADP+ <-> L-Aspartate 4-semialdehyde + H+ + NADPH  (cytosol)
   Genes: HEJEAJ_00498 or HEJEAJ_01080
   Rhea 15761, 15762; KEGG R01775; MetaNetX MNXR100734

5. Dihydrodipicolinate synthase
   L-Aspartate 4-semialdehyde + Pyruvate -> 2,3-Dihydrodipicolinate + 2 H2O + H+  (cytosol)
   Genes: HEJEAJ_01981
   Rhea 14845, 14846; MetaNetX MNXR125801

6. Dihydrodipicolinate reductase (NADPH), EC 1.3.1.26
   2,3-Dihydrodipicolinate + H+ + NADPH -> NADP+ + 2,3,4,5-Tetrahydrodipicolinate  (cytosol)
   Genes: HEJEAJ_01377
   MetaNetX MNXR134418

7. Tetrahydrodipicolinate succinylase, EC 2.3.1.117
   H2O + Succinyl-CoA + 2,3,4,5-Tetrahydrodipicolinate -> CoA + N-Succinyl-2-L-amino-6-oxoheptanedioate  (cytosol)
   Genes: HEJEAJ_00789
   Rhea 17325, 17326; KEGG R04365; MetaNetX MNXR104806

8. Succinyldiaminopimelate transaminase, EC 2.6.1.17
   2-Oxoglutarate + N-Succinyl-LL-2,6-diaminoheptanedioate <-> L-Glutamate + N-Succinyl-2-L-amino-6-oxoheptanedioate  (cytosol)
   Genes: HEJEAJ_00267 or HEJEAJ_00707 or HEJEAJ_01587 or HEJEAJ_02717
   Rhea 11960, 11961; KEGG R04475; MetaNetX MNXR104301

9. Homoserine kinase, EC 2.7.1.39
   ATP + L-Homoserine -> ADP + H+ + O-Phospho-L-homoserine  (cytosol)
   Genes: HEJEAJ_01081
   Rhea 13985, 13986; KEGG R01771; MetaNetX MNXR100737

10. Threonine synthase, EC 4.2.3.1
   H2O + O-Phospho-L-homoserine -> Phosphate + L-Threonine  (cytosol)
   Genes: HEJEAJ_01082
   Rhea 10840, 10841; KEGG R01466; MetaNetX MNXR104846

11. Threonine aldolase, EC 4.1.2.48, 4.1.2.5
   L-Threonine -> Acetaldehyde + Glycine  (cytosol)
   Genes: HEJEAJ_00307 or HEJEAJ_02608
   Rhea 19625, 19626; KEGG R00751; MetaNetX MNXR104833

12. Succinyl-diaminopimelate desuccinylase, EC 3.5.1.18
   H2O + N-Succinyl-LL-2,6-diaminoheptanedioate -> LL-2,6-Diaminoheptanedioate + Succinate  (cytosol)
   Genes: HEJEAJ_00791
   Rhea 22608, 22609; KEGG R02734; MetaNetX MNXR104300

13. Diaminopimelate epimerase, EC 5.1.1.7
   LL-2,6-Diaminoheptanedioate <-> Meso-2,6-Diaminoheptanedioate  (cytosol)
   Genes: HEJEAJ_00146
   Rhea 15393, 15394; KEGG R02735; MetaNetX MNXR97143

14. Diaminopimelate decarboxylase, EC 4.1.1.20
   Meso-2,6-Diaminoheptanedioate + H+ -> CO2 + L-Lysine  (cytosol)
   Genes: HEJEAJ_00606
   Rhea 15101, 15102; KEGG R00451; MetaNetX MNXR97141

15. Lysine decarboxylase, EC 4.1.1.18
   H+ + L-Lysine -> 1,5-Diaminopentane + CO2  (cytosol)
   Genes: HEJEAJ_01288
   Rhea 22352, 22353; KEGG R00462; MetaNetX MNXR101256

16. L-allo-Threonine Aldolase
   L-Allo-threonine -> Acetaldehyde + Glycine  (cytosol)
   Genes: HEJEAJ_02608

Genes: HEJEAJ_01918, HEJEAJ_00498, HEJEAJ_00606, HEJEAJ_01080, HEJEAJ_03078, HEJEAJ_03656, HEJEAJ_00146, HEJEAJ_01377, HEJEAJ_01981, HEJEAJ_01081, HEJEAJ_01288, HEJEAJ_00791, HEJEAJ_00267, HEJEAJ_00707, HEJEAJ_01587, HEJEAJ_02717, HEJEAJ_00789, HEJEAJ_00307, HEJEAJ_02608, HEJEAJ_01082

Subsystem: Threonine and Lysine Metabolism